Andres (Talon-Jost/SynCom): chlorogenic acid biosynthesis II
Organism: an organism or community that the file does not name
3 reactions and 2 genes.

1. Ferulate:CoA ligase (AMP-forming), EC 6.2.1.34
   ATP + CoA + Ferulate => PPi + H+ + AMP + Feruloyl-CoA  (cytosol)
   Genes: gnl_DSMZ_unitig_0_quiver_consensus_2866442_2868511

2. trans-5-O-(4-coumaroyl)-D-quinate,NADPH:oxygen oxidoreductase (3'-hydorxylating), EC 1.14.14.96, 1.14.13.36
   H+ + O2 + NADPH + p-Coumaroyl quinic acid => H2O + NADP + Chlorogenate  (cytosol)
   Genes: gnl_DSMZ_unitig_0_quiver_consensus_3911300_3912853

3. trans-5-O-(4-coumaroyl)-D-shikimate,NADPH:oxygen oxidoreductase (3'-hydorxylating), EC 1.14.14.96, 1.14.13.36
   H+ + O2 + NADPH + 4-Coumaroylshikimate => H2O + NADP + 5-O-Caffeoylshikimic acid  (cytosol)
   Genes: gnl_DSMZ_unitig_0_quiver_consensus_3911300_3912853